Pathway: Biotin metabolism - Pseudomonas aeruginosa PAO1-VE2
KEGG pathway paei00780
Organism: Pseudomonas aeruginosa PAO1-VE2 (Prokaryotes > Bacteria > other Gammaproteobacteria > Pseudomonas)
The steps and any description are KEGG's general ones. This genome's genes are matched to them by orthology.
Class: Metabolism > Metabolism of cofactors and vitamins

Biotin (vitamin H or vitamin B7) is the essential cofactor of biotin-dependent carboxylases, such as pyruvate carboxylase and acetyl-CoA carboxylase. Mammals cannot synthesize biotin, while in bacteria, fungi, and plants it is synthesized from pimelate thioester through different pathways. In E. coli and many organisms, pimelate thioester is derived from malonyl-ACP. The pathway starts with the methylation to malonyl-ACP methyl ester, followed by the fatty acid chain elongation cycle to form pimeloyl-ACP methyl ester, which is then demethylated to form pimeloyl-ACP. Pimeloyl-ACP is converted to biotin through the final four steps in the biotin bicyclic ring assembly, which are conserved among biotin-producing organisms. In B. subtilis, biotin is derived from pimeloyl-ACP formed by oxidative cleavage of long-chain acyl-ACPs. Some bacteria synthesize biotin from pimeloyl-CoA derived from pimelate. Biotin is covalently attached to biotin-dependent carboxylase by biotin protein ligase, also known as holocarboxylase synthase in mammals, to form an active holocarboxylase. After degradation of the biotinylated carboxylase into biocytin, it is further degraded by biotinidase to release free biotin, which is recycled in holocarboxylase synthesis. Biotin is catabolized by beta-oxidation of the valeric acid side chain or oxidation of sulfur in the heterocyclic ring.

## Pimeloyl-ACP biosynthesis, BioC-BioH pathway, malonyl-ACP => pimeloyl-ACP (module M00572, complete in this genome)
Step 1: Malonyl-[acyl-carrier protein] => Malonyl-[acp] methyl ester. S-Adenosyl-L-methionine + Malonyl-[acyl-carrier protein] <=> S-Adenosyl-L-homocysteine + Malonyl-[acp] methyl ester (R09543, EC 2.1.1.197). Catalysed by malonyl-CoA O-methyltransferase: N296_515.
Step 2: Malonyl-[acp] methyl ester => 3-Ketoglutaryl-[acp] methyl ester. Malonyl-[acp] methyl ester + Malonyl-[acyl-carrier protein] <=> 3-Ketoglutaryl-[acp] methyl ester + CO2 + Acyl-carrier protein (R10115, EC 2.3.1.179, 2.3.1.41). Catalysed by 3-oxoacyl-[acyl-carrier-protein] synthase I: N296_104, N296_1654; 3-oxoacyl-[acyl-carrier-protein] synthase II: fabF (N296_1414), fabF (N296_3070).
Step 3: 3-Ketoglutaryl-[acp] methyl ester => 3-Hydroxyglutaryl-[acp] methyl ester. 3-Ketoglutaryl-[acp] methyl ester + NADPH + H+ <=> 3-Hydroxyglutaryl-[acp] methyl ester + NADP+ (R10116, EC 1.1.1.100). Catalysed by 3-oxoacyl-[acyl-carrier protein] reductase: N296_1511, N296_187, fabG (N296_3072), N296_4219, N296_4534, N296_4952, N296_5711.
Step 4: 3-Hydroxyglutaryl-[acp] methyl ester => Enoylglutaryl-[acp] methyl ester. 3-Hydroxyglutaryl-[acp] methyl ester <=> Enoylglutaryl-[acp] methyl ester + H2O (R10117, EC 4.2.1.59). Catalysed by 3-hydroxyacyl-[acyl-carrier-protein] dehydratase: fabZ (N296_3769).
Step 5: Enoylglutaryl-[acp] methyl ester => Glutaryl-[acp] methyl ester. Enoylglutaryl-[acp] methyl ester + NADPH + H+ <=> Glutaryl-[acp] methyl ester + NADP+ (R10118, EC 1.3.1.10). Catalysed by enoyl-[acyl-carrier protein] reductase I: fabI (N296_1861).
Step 6: Glutaryl-[acp] methyl ester => 3-Ketopimeloyl-[acp] methyl ester. Glutaryl-[acp] methyl ester + Malonyl-[acyl-carrier protein] <=> 3-Ketopimeloyl-[acp] methyl ester + CO2 + Acyl-carrier protein (R10119, EC 2.3.1.179, 2.3.1.41). Catalysed by 3-oxoacyl-[acyl-carrier-protein] synthase I: N296_104, N296_1654; 3-oxoacyl-[acyl-carrier-protein] synthase II: fabF.
Step 7: 3-Ketopimeloyl-[acp] methyl ester => 3-Hydroxypimeloyl-[acp] methyl ester. 3-Ketopimeloyl-[acp] methyl ester + NADPH + H+ <=> 3-Hydroxypimeloyl-[acp] methyl ester + NADP+ (R10120, EC 1.1.1.100). Catalysed by 3-oxoacyl-[acyl-carrier protein] reductase: N296_1511, N296_187, fabG, N296_4219, N296_4534, N296_4952, N296_5711.
Step 8: 3-Hydroxypimeloyl-[acp] methyl ester => Enoylpimeloyl-[acp] methyl ester. 3-Hydroxypimeloyl-[acp] methyl ester <=> Enoylpimeloyl-[acp] methyl ester + H2O (R10121, EC 4.2.1.59). Catalysed by 3-hydroxyacyl-[acyl-carrier-protein] dehydratase: fabZ.
Step 9: Enoylpimeloyl-[acp] methyl ester => Pimeloyl-[acyl-carrier protein] methyl ester. Enoylpimeloyl-[acp] methyl ester + NADPH + H+ <=> Pimeloyl-[acyl-carrier protein] methyl ester + NADP+ (R10122, EC 1.3.1.10). Catalysed by enoyl-[acyl-carrier protein] reductase I: fabI.
Step 10: Pimeloyl-[acyl-carrier protein] methyl ester => Pimeloyl-[acyl-carrier protein]. Pimeloyl-[acyl-carrier protein] methyl ester + H2O <=> Pimeloyl-[acyl-carrier protein] + Methanol (R09725, EC 3.1.1.85). Catalysed by pimeloyl-[acyl-carrier protein] methyl ester esterase: N296_514.

## Biotin biosynthesis, pimeloyl-ACP/CoA => biotin (module M00123, complete in this genome)
Step 1: Pimeloyl-[acyl-carrier protein] => 8-Amino-7-oxononanoate. Pimeloyl-[acyl-carrier protein] + L-Alanine <=> 8-Amino-7-oxononanoate + Acyl-carrier protein + CO2 (R10124, EC 2.3.1.47). Catalysed by 8-amino-7-oxononanoate synthase: bioF (N296_513).
Step 2: New starting compound: Pimeloyl-CoA => 8-Amino-7-oxononanoate. Pimeloyl-CoA + L-Alanine <=> 8-Amino-7-oxononanoate + CoA + CO2 (R03210, EC 2.3.1.47). Catalysed by 8-amino-7-oxononanoate synthase: bioF.
Step 3: 8-Amino-7-oxononanoate => 7,8-Diaminononanoate. S-Adenosyl-L-methionine + 8-Amino-7-oxononanoate <=> S-Adenosyl-4-methylthio-2-oxobutanoate + 7,8-Diaminononanoate (R03231, EC 2.6.1.62). Catalysed by adenosylmethionine---8-amino-7-oxononanoate aminotransferase: bioA (N296_431).
Step 4: 7,8-Diaminononanoate => Dethiobiotin. ATP + 7,8-Diaminononanoate + CO2 <=> ADP + Orthophosphate + Dethiobiotin (R03182, EC 6.3.3.3). Catalysed by dethiobiotin synthetase: bioD (N296_516).
Step 5: Dethiobiotin => Biotin. Dethiobiotin + Sulfur donor + 2 S-Adenosyl-L-methionine + 2 e- + 2 H+ <=> Biotin + 2 L-Methionine + 2 5'-Deoxyadenosine (R01078, EC 2.8.1.6). Catalysed by biotin synthase: bioB (N296_512).

## Further reactions
- 8-Amino-7-(carboxyamino)nonanoate => Dethiobiotin. 8-Amino-7-(carboxyamino)nonanoate + ATP <=> Dethiobiotin + ADP + Orthophosphate (R12934, EC 6.3.3.3). Catalysed by dethiobiotin synthetase: bioD.
- Biotin => Biotinyl-5'-AMP. ATP + Biotin <=> Diphosphate + Biotinyl-5'-AMP (R01074, EC 6.3.4.15). Catalysed by BirA family transcriptional regulator, biotin operon repressor / biotin---[acetyl-CoA-carboxylase] ligase: N296_4416.
- Biotinyl-5'-AMP => Holo-[carboxylase]. Biotinyl-5'-AMP + Apo-[carboxylase] <=> AMP + Holo-[carboxylase] (R05145, EC 6.3.4.15). Catalysed by BirA family transcriptional regulator, biotin operon repressor / biotin---[acetyl-CoA-carboxylase] ligase: N296_4416.

## Modules complete in this genome
- Biotin biosynthesis, pimeloyl-ACP/CoA => biotin (M00123)
- Pimeloyl-ACP biosynthesis, BioC-BioH pathway, malonyl-ACP => pimeloyl-ACP (M00572)
